Andres (Talon-Jost/SynCom): purine deoxyribonucleosides degradation II
Organism: an organism or community that the file does not name
13 reactions and 1 gene.

- H2O + H+ + Adenosine → NH3 + Inosine in the cytosol. Adenosine aminohydrolase (EC 3.5.4.4), encoded by gnl_DSMZ_unitig_0_quiver_consensus_6061072_6060356. KEGG R01560; MetaNetX MNXR95432.
- Phosphate + Inosine ⇌ Ribose 1-phosphate + HYXN in the cytosol. inosine:phosphate alpha-D-ribosyltransferase (EC 2.4.2.1), encoded by gnl_DSMZ_unitig_0_quiver_consensus_6061072_6060356. KEGG R01863; MetaNetX MNXR103347.
- Phosphate + Deoxyinosine ⇌ HYXN + deoxyribose-1-phosphate in the cytosol. Deoxyinosine:orthophosphate ribosyltransferase (EC 2.4.2.1), encoded by gnl_DSMZ_unitig_0_quiver_consensus_6061072_6060356. KEGG R02748; MetaNetX MNXR103348.
- Phosphate + Deoxyguanosine ⇌ Guanine + deoxyribose-1-phosphate in the cytosol. Deoxyguanosine:orthophosphate ribosyltransferase (EC 2.4.2.1), encoded by gnl_DSMZ_unitig_0_quiver_consensus_6061072_6060356. KEGG R01969; MetaNetX MNXR103346.
- Phosphate + Guanosine ⇌ Ribose 1-phosphate + Guanine in the cytosol. guanosine:phosphate alpha-D-ribosyltransferase (EC 2.4.2.1), encoded by gnl_DSMZ_unitig_0_quiver_consensus_6061072_6060356. KEGG R02147; MetaNetX MNXR103345.
- Phosphate + Adenosine ⇌ Adenine + Ribose 1-phosphate in the cytosol. Adenosine:phosphate alpha-D-ribosyltransferase (EC 2.4.2.1), encoded by gnl_DSMZ_unitig_0_quiver_consensus_6061072_6060356. KEGG R01561; MetaNetX MNXR103343.
- Phosphate + Deoxyadenosine ⇌ Adenine + deoxyribose-1-phosphate in the cytosol. Deoxyadenosine:orthophosphate ribosyltransferase (EC 2.4.2.1), encoded by gnl_DSMZ_unitig_0_quiver_consensus_6061072_6060356. KEGG R02557; MetaNetX MNXR103344.
- Phosphate + Deoxyuridine ⇌ Uracil + deoxyribose-1-phosphate in the cytosol. deoxyuridine:orthophosphate 2-deoxy-D-ribosyltransferase (EC 2.4.2.1), encoded by gnl_DSMZ_unitig_0_quiver_consensus_6061072_6060356. KEGG R02484; MetaNetX MNXR97818.
- Phosphate + Nebularine ⇌ Ribose 1-phosphate + Purine in the cytosol. purine-nucleoside:phosphate ribosyltransferase (EC 2.4.2.1), encoded by gnl_DSMZ_unitig_0_quiver_consensus_6061072_6060356. KEGG R08368; MetaNetX MNXR103350.
- Phosphate + N-Ribosylnicotinamide → H+ + Ribose 1-phosphate + Nicotinamide in the cytosol. N-Ribosylnicotinamide:orthophosphate ribosyltransferase (EC 2.4.2.1), encoded by gnl_DSMZ_unitig_0_quiver_consensus_6061072_6060356. KEGG R02294; MetaNetX MNXR103048.
- Phosphate + Nicotinate D-ribonucleoside → H+ + Ribose 1-phosphate + Niacin in the cytosol. Nicotinate D-ribonucleoside:orthophosphate ribosyltransferase (EC 2.4.2.1), encoded by gnl_DSMZ_unitig_0_quiver_consensus_6061072_6060356. KEGG R02295; MetaNetX MNXR102011.
- Phosphate + Xanthosine → Ribose 1-phosphate + XAN in the cytosol. Xanthosine:orthophosphate ribosyltransferase (EC 2.4.2.1), encoded by gnl_DSMZ_unitig_0_quiver_consensus_6061072_6060356. KEGG R02297; MetaNetX MNXR103349.
- H2O + H+ + Deoxyadenosine → NH3 + Deoxyinosine in the cytosol. Deoxyadenosine aminohydrolase (EC 3.5.4.4), encoded by gnl_DSMZ_unitig_0_quiver_consensus_6061072_6060356. KEGG R02556; MetaNetX MNXR97076.